A KEGG organism pathway
Organism: Escherichia coli B REL606 (Prokaryotes > Bacteria > Enterobacteria > Escherichia)
The steps and any description are KEGG's general ones. This genome's genes are matched to them by orthology.

## Interactions and regulation (reference wiring, genes placed by orthology)
* cheA activates cheY and cheB by phosphorylation.
* cheB activates and inhibits tsr group (tsr, tar, trg, tap) and aer by demethylation.
* aer activates the complex of cheW + cheA.
* tsr group activates the complex of cheW + cheA.
* cheR activates and inhibits tsr group and aer by methylation.
* cheZ inhibits cheY by dephosphorylation.
* Maltose activates malE.
* malE activates tar.
* tar activates the complex of cheW + cheA.
* D-Ribose activates rbsB/ECB_02650 [rbsB].
* rbsB/ECB_02650 [rbsB] activates trg.
* trg activates the complex of cheW + cheA.
* D-Galactose activates mglB.
* mglB activates trg.
* Dipeptide activates dppA.
* dppA activates tap.
* tap activates the complex of cheW + cheA.
* Serine activates tsr.
* tsr activates the complex of cheW + cheA.
* L-Aspartate activates tar.

## Genes
* tsr (ECB_04232): methyl-accepting chemotaxis protein I, serine sensor receptor [K05874]
* tar (ECB_01857): methyl-accepting chemotaxis protein II [K05875]
* trg (ECB_01378): methyl-accepting chemotaxis protein III, ribose and galactose sensor receptor [K05876]
* tap (ECB_01856): methyl-accepting protein IV [K05877]
* aer (ECB_02941): fused signal transducer for aerotaxis sensory component/methyl accepting chemotaxis component [K03776]
* malE (ECB_03906): maltose ABC transporter periplasmic protein [K10108]
* ECB_02650: D-ribose-binding periplasmic protein [K10439]
* rbsB (ECB_03637): D-ribose transporter subunit [K10439]
* mglB (ECB_02079): methyl-galactoside transporter subunit [K10540]
* dppA (ECB_03395): dipeptide transporter [K12368]
* cheA (ECB_01859): fused chemotactic sensory histidine kinase in two-component regulatory system with CheB and CheY: sensory histidine kinase/signal sensing protein [K03407; EC 2.7.13.3]
* cheW (ECB_01858): purine-binding chemotaxis protein [K03408]
* cheY (ECB_01853): chemotaxis regulator transmitting signal to flagellar motor component [K03413]
* cheZ (ECB_01852): chemotaxis regulator, protein phosphatase for CheY [K03414]
* cheB (ECB_01854): chemotaxis-specific methylesterase [K03412; EC 3.1.1.61, 3.5.1.44]
* cheR (ECB_01855): chemotaxis regulator, protein-glutamate methyltransferase [K00575; EC 2.1.1.80]
* motA (ECB_01861): flagellar motor protein MotA [K02556]
* motB (ECB_01860): flagellar motor protein MotB [K02557]

This pathway is Bacterial chemotaxis - Escherichia coli B REL606.
KEGG pathway ebr02030
Class: Cellular Processes > Cell motility

Chemotaxis is the process by which cells sense chemical gradients in their environment and then move towards more favorable conditions. In chemotaxis, events at the receptors control autophosphorylation of the CheA histidine kinase, and the phosphohistidine is the substrate for the response regulator CheY, which catalyzes the transfer of the phosphoryl group to a conserved aspartate. The resulting CheY-P can interact with the switch mechanism in the motor. This interaction causes a change in behavior, such as in direction or speed of rotation of flagella.
